# De Novo Triacylglycerol Biosynthesis TG(i-24:0/i-16:0/12:0) (SMP0149920)

Organism: Mus musculus
Category: Metabolite Pathway / Metabolic

## Description
A triglyceride (TG, triacylglycerol, TAG, or triacylglyceride) is an ester derived from glycerol and three fatty acids. Triglycerides are the main constituents of body fat in humans and other animals, as well as vegetable fat. They are also present in the blood to enable the bidirectional transference of adipose fat and blood glucose from the liver, and are a major component of human skin oils. (Wikipedia) De novo biosynthesis of triglycerides is also known as the phosphatidic acid pathway, and it is mainly associated with the liver and adipose tissue. All membrane-localized enzymes are coloured dark green in the image. First, dihydroxyacetone phosphate (or glycerone phosphate) from glycolysis is used by the cytosolic enzyme glycerol-3-phosphate dehydrogenase [NAD(+)] to synthesize sn-glycerol 3-phosphate. Second, the mitochondrial outer membrane enzyme glycerol-3-phosphate acyltransferase esterifies an acyl-group to the sn-1 position of sn-glycerol 3-phosphate to form 1-acyl-sn-glycerol 3-phosphate (lysophosphatidic acid or LPA). The next three steps are localized to the endoplasmic reticulum membrane. The enzyme 1-acyl-sn-glycerol-3-phosphate acyltransferase converts LPA into phosphatidic acid (1,2-diacyl-sn-glycerol 3-phosphate) by esterifying an acyl-group to the sn-2 position of the glycerol backbone. Next, magnesium-dependent phosphatidate phosphatase catalyzes the conversion of phosphatidic acid into diacylglycerol. Last, the enzyme diacylglycerol O-acyltransferase synthesizes triacylglycerol from diacylglycerol and a fatty acyl-CoA.

## Proteins
Glycerol-3-phosphate dehydrogenase [NAD(+)], cytoplasmic (Gpd1, P13707)

## Metabolites
Coenzyme A; DG(i-24:0/i-16:0/0:0); Dihydroxyacetone phosphate; Glycerol 3-phosphate; Hydrogen Ion; Isohexadecanoyl-CoA; Isotetracosanoyl-CoA; Lauroyl-CoA; LysoPA(i-24:0/0:0); NAD; NADH; PA(i-24:0/i-16:0); Phosphate; TG(i-24:0/i-16:0/12:0); Water

## Reactions among these elements
1. Dihydroxyacetone phosphate + NADH => Glycerol 3-phosphate + NAD; enzyme: Glycerol-3-phosphate dehydrogenase [NAD(+)], cytoplasmic (Gpd1)
2. Isotetracosanoyl-CoA + Glycerol 3-phosphate => Coenzyme A + LysoPA(i-24:0/0:0); enzyme: Glycerol-3-phosphate acyltransferase (Gpam)
3. LysoPA(i-24:0/0:0) + Isohexadecanoyl-CoA => Coenzyme A + PA(i-24:0/i-16:0); enzyme: 1-Acyl-sn-glycerol-3-phosphate acyltransferase (Agpat2)
4. PA(i-24:0/i-16:0) + Water => DG(i-24:0/i-16:0/0:0) + Phosphate; enzyme: Phosphatidate phosphatase (Lpin1)
5. DG(i-24:0/i-16:0/0:0) + Lauroyl-CoA => TG(i-24:0/i-16:0/12:0) + Coenzyme A; enzyme: Diacylglycerol O-acyltransferase

## References
PMID 3027100, PMID 3755721, PMID 3015943, PMID 1721057, PMID 16682971, PMID 16141072, PMID 9299423, PMID 14656967, PMID 15367102, PMID 11792863, PMID 11138012, PMID 9789033